A KEGG organism pathway
Organism: Tolypothrix sp. PCC 7601 (Prokaryotes > Bacteria > Cyanobacteriota > Tolypothrix)
Genes are placed on KEGG's reference pathway by orthology. The organism may not use every step.
Only part of this genome's gene assignments is listed here.

[Reaction sequence 1]
1) D-Glucose 1-phosphate => dTDP-glucose. dTTP + D-Glucose 1-phosphate <=> Diphosphate + dTDP-glucose (R02328, EC 2.7.7.24). Catalysed by glucose-1-phosphate thymidylyltransferase: rfbA (HG267_17120).
2) dTDP-glucose => dTDP-4-oxo-6-deoxy-D-glucose. dTDP-glucose <=> dTDP-4-oxo-6-deoxy-D-glucose + H2O (R06513, EC 4.2.1.46). Catalysed by dTDP-glucose 4,6-dehydratase: rfbB (HG267_17125).
3) dTDP-4-oxo-6-deoxy-D-glucose <=> dTDP-4-dehydro-beta-L-rhamnose (R06514, EC 5.1.3.13). Catalysed by dTDP-4-dehydrorhamnose 3,5-epimerase: rfbC (HG267_17115), rfbC (HG267_20105), rfbC (HG267_20275).
4) dTDP-4-dehydro-beta-L-rhamnose => dTDP-L-rhamnose. dTDP-L-rhamnose + NADP+ <=> dTDP-4-dehydro-beta-L-rhamnose + NADPH + H+ (R02777, EC 1.1.1.133). Catalysed by dTDP-4-dehydrorhamnose reductase: HG267_04775, rfbD (HG267_17110).

Name of this pathway: Polyketide sugar unit biosynthesis - Tolypothrix sp. PCC 7601
KEGG pathway toi00523
Class: Metabolism > Metabolism of terpenoids and polyketides

[Modules complete in this genome]
* dTDP-L-Rha biosynthesis, Glc-1P => dTDP-L-Rha (M00793)
